One subsystem of AGORA 1.03 Kocuria palustris PEL, a genome-scale metabolic model of Kocuria palustris PEL: 160 reactions and 90 genes.

- meso-2,6-Diaminoheptanedioate [extracellular space] + proton [extracellular space] <=> meso-2,6-Diaminoheptanedioate [cytosol] + proton [cytosol]. meso-2,6-Diaminoheptanedioate transport via proton symport, reversible, no gene assigned.
- 2-Hydroxyphenylacetate [extracellular space] + proton [extracellular space] <=> 2-Hydroxyphenylacetate [cytosol] + proton [cytosol]. 2-Hydroxyphenylacetate transport in via proton symport reversible, no gene assigned.
- 3-methyl-2-oxopentanoate [extracellular space] + proton [extracellular space] <=> 3-methyl-2-oxopentanoate [cytosol] + proton [cytosol]. 3-Methyl-2-oxopentanoate transport via proton symport reversible, no gene assigned.
- 4-Aminobenzoate [extracellular space] + proton [extracellular space] => 4-Aminobenzoate [cytosol] + proton [cytosol]. 4-aminobenzoic acid transport via proton symport, no gene assigned.
- acetaldehyde [extracellular space] <=> acetaldehyde [cytosol]. Acetaldehyde Reversible Transport, no gene assigned.
- N-acetyl-D-glucosamine [extracellular space] + Phosphoenolpyruvate [cytosol] => N-acetyl-D-glucosamine 6-phosphate(2-) [cytosol] + pyruvate [cytosol]. N-Acetyl-D-glucosamine transport via PEP:Pyr PTS, encoded by g.25806.CDS.373 and g.25806.CDS.848 and g.25806.CDS.1242 and g.25806.CDS.1242.
- acetate [extracellular space] <=> acetate [cytosol]. acetate transporter, no gene assigned.
- Adenosine [extracellular space] + proton [extracellular space] <=> Adenosine [cytosol] + proton [cytosol]. Adenosine Transport Cnt3, encoded by g.25806.CDS.1948.
- 2-Oxoglutarate [extracellular space] + proton [extracellular space] <=> 2-Oxoglutarate [cytosol] + proton [cytosol]. 2-oxoglutarate reversible transport via symport, encoded by g.25806.CDS.2255.
- L-alanyl-L-aspartate [extracellular space] + ATP [cytosol] + Water [cytosol] => ADP [cytosol] + L-alanyl-L-aspartate [cytosol] + proton [cytosol] + hydrogenphosphate [cytosol]. L-alanyl-L-aspartate transport via ABC system, encoded by g.25806.CDS.628 or g.25806.CDS.759 or g.25806.CDS.814 or g.25806.CDS.1998.
- L-alanyl-L-glutamine [extracellular space] + ATP [cytosol] + Water [cytosol] => ADP [cytosol] + L-alanyl-L-glutamine [cytosol] + proton [cytosol] + hydrogenphosphate [cytosol]. L-alanyl-L-glutamine transport via ABC system, encoded by g.25806.CDS.628 or g.25806.CDS.759 or g.25806.CDS.814 or g.25806.CDS.1998.
- L-alanyl-L-glutamate [extracellular space] + ATP [cytosol] + Water [cytosol] => ADP [cytosol] + L-alanyl-L-glutamate [cytosol] + proton [cytosol] + hydrogenphosphate [cytosol]. L-alanyl-L-glutamate transport via ABC system, encoded by g.25806.CDS.628 or g.25806.CDS.759 or g.25806.CDS.814 or g.25806.CDS.1998.
- L-alanylglycine [extracellular space] + ATP [cytosol] + Water [cytosol] => ADP [cytosol] + L-alanylglycine [cytosol] + proton [cytosol] + hydrogenphosphate [cytosol]. L-alanylglycine transport via ABC system, encoded by g.25806.CDS.628 or g.25806.CDS.759 or g.25806.CDS.814 or g.25806.CDS.1998.
- L-alanyl-L-histidine [extracellular space] + ATP [cytosol] + Water [cytosol] => ADP [cytosol] + L-alanyl-L-histidine [cytosol] + proton [cytosol] + hydrogenphosphate [cytosol]. L-alanyl-L-histidine transport via ABC system, encoded by g.25806.CDS.628 or g.25806.CDS.759 or g.25806.CDS.814 or g.25806.CDS.1998.
- L-alanyl-L-leucine [extracellular space] + ATP [cytosol] + Water [cytosol] => ADP [cytosol] + L-alanyl-L-leucine [cytosol] + proton [cytosol] + hydrogenphosphate [cytosol]. L-alanyl-L-leucine transport via ABC system, encoded by g.25806.CDS.628 or g.25806.CDS.759 or g.25806.CDS.814 or g.25806.CDS.1998.
- L-alanyl-L-threonine [extracellular space] + ATP [cytosol] + Water [cytosol] => ADP [cytosol] + L-alanyl-L-threonine [cytosol] + proton [cytosol] + hydrogenphosphate [cytosol]. L-alanyl-L-threonine transport via ABC system, encoded by g.25806.CDS.628 or g.25806.CDS.759 or g.25806.CDS.814 or g.25806.CDS.1998.
- L-alanine [extracellular space] + proton [extracellular space] <=> L-alanine [cytosol] + proton [cytosol]. L-Alanine Reversible Transport via Proton Symport, no gene assigned.
- Arbutin [extracellular space] + Phosphoenolpyruvate [cytosol] => Arbutin 6-phosphate [cytosol] + pyruvate [cytosol]. arbutin transport via PEP:Pyr PTS, encoded by unknown genes and g.25806.CDS.373 and g.25806.CDS.848 and unknown gene.
- L-argininium(1+) [extracellular space] + proton [extracellular space] => L-argininium(1+) [cytosol] + proton [cytosol]. L arginine transport in via proton symport, no gene assigned.
- L-argininium(1+) [extracellular space] + Ornithine [cytosol] <=> L-argininium(1+) [cytosol] + Ornithine [extracellular space]. Y+Lat2 Utilized Transport, encoded by g.25806.CDS.653.
- L-asparagine [extracellular space] + proton [extracellular space] <=> L-asparagine [cytosol] + proton [cytosol]. L-asparagine reversible transport via proton symport, no gene assigned.
- L-aspartate(1-) [extracellular space] + proton [extracellular space] <=> L-aspartate(1-) [cytosol] + proton [cytosol]. L-aspartate reversible transport via proton symport, no gene assigned.
- ATP [cytosol] + Biotin [extracellular space] + Water [cytosol] => ADP [cytosol] + Biotin [cytosol] + proton [cytosol] + hydrogenphosphate [cytosol]. Biotin transport via ABC system, encoded by g.25806.CDS.2293.
- ATP [cytosol] + butanesulfonate [extracellular space] + Water [cytosol] => ADP [cytosol] + butanesulfonate [cytosol] + proton [cytosol] + hydrogenphosphate [cytosol]. butanesulfonate transport via ABC system, encoded by g.25806.CDS.318 and unknown gene and g.25806.CDS.451.
- calcium(2+) [extracellular space] + proton [cytosol] => calcium(2+) [cytosol] + proton [extracellular space]. Calcium transport via proton antiport, irreversible, encoded by unknown gene.
- ATP [cytosol] + Cadmium [cytosol] + Water [cytosol] => ADP [cytosol] + Cadmium [extracellular space] + proton [cytosol] + hydrogenphosphate [cytosol]. cadmium transport out via ABC system (EC 3.6.3.3, 3.6.3.46), encoded by g.25806.CDS.1547 or g.25806.CDS.2083 or g.25806.CDS.1283 or g.25806.CDS.1343 or g.25806.CDS.104.
- Cadmium [cytosol] + proton [extracellular space] + potassium [extracellular space] <=> Cadmium [extracellular space] + proton [cytosol] + potassium [cytosol]. cadmium transport out via antiport, reversible, encoded by g.25806.CDS.960 or g.25806.CDS.2290 or g.25806.CDS.1151.
- potassium [extracellular space] <=> potassium [cytosol]. potassium transport via uniport reversible (facilitated diffusion), encoded by g.25806.CDS.2410.
- proton [extracellular space] + potassium [cytosol] => proton [cytosol] + potassium [extracellular space]. potassium proton antiporter irreversible, encoded by g.25806.CDS.720 or (g.25806.CDS.1437 or g.25806.CDS.75 or g.25806.CDS.1279).
- proton [extracellular space] + potassium [extracellular space] + Zinc [cytosol] <=> proton [cytosol] + potassium [cytosol] + Zinc [extracellular space]. Zinc transport out via antiport, encoded by g.25806.CDS.1151 or g.25806.CDS.2290 or g.25806.CDS.960.
- ATP [cytosol] + Water [cytosol] + Zinc [extracellular space] => ADP [cytosol] + proton [cytosol] + hydrogenphosphate [cytosol] + Zinc [cytosol]. zinc transport via ABC system (EC 3.6.3.5), encoded by g.25806.CDS.1173 and g.25806.CDS.1320 and g.25806.CDS.1450.
- ATP [cytosol] + L-cysteinylglycine [extracellular space] + Water [cytosol] => ADP [cytosol] + L-cysteinylglycine [cytosol] + proton [cytosol] + hydrogenphosphate [cytosol]. L-cysteinylglycine transport via ABC system, encoded by g.25806.CDS.628 or g.25806.CDS.759 or g.25806.CDS.814 or g.25806.CDS.1998.
- Choline [extracellular space] + proton [extracellular space] <=> Choline [cytosol] + proton [cytosol]. choline transport via proton symport, reversible, encoded by g.25806.CDS.1774 or g.25806.CDS.1408 or g.25806.CDS.1834 or g.25806.CDS.2192 or g.25806.CDS.380 or g.25806.CDS.799 or g.25806.CDS.1073 or g.25806.CDS.676.
- carbon dioxide [extracellular space] <=> carbon dioxide [cytosol]. CO2 Transporter via Diffusion, encoded by unknown gene.
- Co2+ [cytosol] <=> Co2+ [extracellular space]. cobalt transport in/out via permease (no H+), encoded by g.25806.CDS.2311.
- L-cysteine [extracellular space] + proton [extracellular space] <=> L-cysteine [cytosol] + proton [cytosol]. L-cysteine reversible transport via proton symport, no gene assigned.
- Cytidine [extracellular space] + proton [extracellular space] <=> Cytidine [cytosol] + proton [cytosol]. Cytidine Transport in via Proton Symport, Reversible, encoded by g.25806.CDS.1948.
- 2-deoxyadenosine [extracellular space] + proton [extracellular space] <=> 2-deoxyadenosine [cytosol] + proton [cytosol]. deoxyadenosine transport in via proton symport reversible, encoded by g.25806.CDS.1948 and unknown gene.
- Deoxycytidine [extracellular space] + proton [extracellular space] <=> Deoxycytidine [cytosol] + proton [cytosol]. deoxycytidine transport in via proton symport reversible, encoded by g.25806.CDS.1948.
- Deoxyguanosine [extracellular space] + proton [extracellular space] => Deoxyguanosine [cytosol] + proton [cytosol]. deoxyguanosine transport in via proton symport, encoded by g.25806.CDS.1948.
- Deoxyinosine [extracellular space] + proton [extracellular space] => Deoxyinosine [cytosol] + proton [cytosol]. deoxyinosine transport in via proton symport, encoded by g.25806.CDS.1948.
- Deoxyuridine [extracellular space] + proton [extracellular space] => Deoxyuridine [cytosol] + proton [cytosol]. deoxyuridine transport in via proton symport, encoded by g.25806.CDS.1948.
- ATP [cytosol] + ethanesulfonate [extracellular space] + Water [cytosol] => ADP [cytosol] + ethanesulfonate [cytosol] + proton [cytosol] + hydrogenphosphate [cytosol]. ethanesulfonate transport via ABC system, encoded by g.25806.CDS.318 and g.25806.CDS.451 and unknown gene.
- ATP [cytosol] + Fe2+ [extracellular space] + Water [cytosol] => ADP [cytosol] + Fe2+ [cytosol] + proton [cytosol] + hydrogenphosphate [cytosol]. iron (II) transport via ABC system, no gene assigned.
- 2 Fe2+ + proton + Nicotinamide adenine dinucleotide <=> 2 Fe3+ + Nicotinamide adenine dinucleotide - reduced in the cytosol. Fe2 NAD oxidoreductase, encoded by g.25806.CDS.1691.
- ATP [cytosol] + Fe3+ [extracellular space] + Water [cytosol] => ADP [cytosol] + Fe3+ [cytosol] + proton [cytosol] + hydrogenphosphate [cytosol]. iron (III) transport via ABC system (EC 3.6.3.30), encoded by unknown gene.
- Fe3+ [extracellular space] => Fe3+ [cytosol]. iron III transport, encoded by unknown gene and g.25806.CDS.1802.
- Folate [extracellular space] + proton [extracellular space] <=> Folate [cytosol] + proton [cytosol]. Folate transport via proton simport, encoded by unknown gene.
- D-Fructose [extracellular space] + Phosphoenolpyruvate [cytosol] => D-Fructose 1-phosphate [cytosol] + pyruvate [cytosol]. D-fructose transport via PEP:Pyr PTS, encoded by g.25806.CDS.848 and g.25806.CDS.224 and g.25806.CDS.224 and g.25806.CDS.373 and g.25806.CDS.224.
- galactitol [extracellular space] + Phosphoenolpyruvate [cytosol] => Galactitol 1-phosphate [cytosol] + pyruvate [cytosol]. Galactitol transport via PEP:Pyr PTS, encoded by g.25806.CDS.848 and unknown gene and g.25806.CDS.373 and unknown genes.
- ATP [cytosol] + D-Galactose [extracellular space] + Water [cytosol] => ADP [cytosol] + D-Galactose [cytosol] + proton [cytosol] + hydrogenphosphate [cytosol]. D-galactose transport via ABC system (EC 3.6.3.17), no gene assigned.
- D-Glucosamine [extracellular space] + Phosphoenolpyruvate [cytosol] => D-Glucosamine 6-phosphate [cytosol] + pyruvate [cytosol]. D-glucosamine transport via PEP:Pyr PTS, encoded by g.25806.CDS.373 and g.25806.CDS.848.
- glycolaldehyde [extracellular space] <=> glycolaldehyde [cytosol]. Glycoaldehydye reversible transport, no gene assigned.
- ATP [cytosol] + D-glucose [extracellular space] + Water [cytosol] => ADP [cytosol] + D-glucose [cytosol] + proton [cytosol] + hydrogenphosphate [cytosol]. D-glucose transport via ABC system (EC 3.6.3.17), no gene assigned.
- D-glucose [extracellular space] + Phosphoenolpyruvate [cytosol] => D-Glucose 6-phosphate [cytosol] + pyruvate [cytosol]. D-glucose transport via PEP:Pyr PTS, encoded by unknown gene and g.25806.CDS.373 and unknown genes and g.25806.CDS.848.
- D-glucose [extracellular space] + proton [extracellular space] => D-glucose [cytosol] + proton [cytosol]. D-glucose transport in via proton symport, encoded by g.25806.CDS.630.
- L-glutamine [extracellular space] + proton [extracellular space] <=> L-glutamine [cytosol] + proton [cytosol]. L-glutamine reversible transport via proton symport, no gene assigned.
- L-glutamate(1-) [extracellular space] + proton [extracellular space] <=> L-glutamate(1-) [cytosol] + proton [cytosol]. L-glutamate transport via proton symport, reversible, encoded by g.25806.CDS.1432.
- ATP [cytosol] + Glycyl-L-asparagine [extracellular space] + Water [cytosol] => ADP [cytosol] + Glycyl-L-asparagine [cytosol] + proton [cytosol] + hydrogenphosphate [cytosol]. Glycyl-L-asparagine transport via ABC system, encoded by g.25806.CDS.628 or g.25806.CDS.759 or g.25806.CDS.814 or g.25806.CDS.1998.
- ATP [cytosol] + Glycyl-L-aspartate [extracellular space] + Water [cytosol] => ADP [cytosol] + Glycyl-L-aspartate [cytosol] + proton [cytosol] + hydrogenphosphate [cytosol]. Glycyl-L-aspartate transport via ABC system, encoded by g.25806.CDS.628 or g.25806.CDS.759 or g.25806.CDS.814 or g.25806.CDS.1998.
- ATP [cytosol] + glycine betaine [extracellular space] + Water [cytosol] => ADP [cytosol] + glycine betaine [cytosol] + proton [cytosol] + hydrogenphosphate [cytosol]. Glycine betaine transport via ABC system, encoded by (g.25806.CDS.857 or g.25806.CDS.686) or g.25806.CDS.590 or g.25806.CDS.378.
- ATP [cytosol] + Glycerol 3-phosphate [extracellular space] + Water [cytosol] => ADP [cytosol] + Glycerol 3-phosphate [cytosol] + proton [cytosol] + hydrogenphosphate [cytosol]. sn-Glycerol 3-phosphate transport via ABC system (EC 3.6.3.20), encoded by g.25806.CDS.2064.
- ATP [cytosol] + Gly-Cys [extracellular space] + Water [cytosol] => ADP [cytosol] + Gly-Cys [cytosol] + proton [cytosol] + hydrogenphosphate [cytosol]. Gly-Cys ABC transporter, encoded by g.25806.CDS.628 or g.25806.CDS.759 or g.25806.CDS.814 or g.25806.CDS.1998.
- Glycerol [cytosol] <=> Glycerol [extracellular space]. Glycerol Transport via Channel, encoded by g.25806.CDS.942 or g.25806.CDS.2066.
- ATP [cytosol] + Glycyl-L-glutamine [extracellular space] + Water [cytosol] => ADP [cytosol] + Glycyl-L-glutamine [cytosol] + proton [cytosol] + hydrogenphosphate [cytosol]. Glycyl-L-glutamine transport via ABC system, encoded by g.25806.CDS.628 or g.25806.CDS.759 or g.25806.CDS.814 or g.25806.CDS.1998.
- ATP [cytosol] + Glycyl-L-glutamate [extracellular space] + Water [cytosol] => ADP [cytosol] + Glycyl-L-glutamate [cytosol] + proton [cytosol] + hydrogenphosphate [cytosol]. Glycyl-L-glutamate transport via ABC system, encoded by g.25806.CDS.628 or g.25806.CDS.759 or g.25806.CDS.814 or g.25806.CDS.1998.
- Glycylleucine [extracellular space] + proton [extracellular space] => Glycylleucine [cytosol] + proton [cytosol]. Transport of Glycylleucine by the Apical Pept1 Amino Acid Transporters, encoded by g.25806.CDS.628 or g.25806.CDS.759 or g.25806.CDS.814 or g.25806.CDS.1998.
- ATP [cytosol] + Glycyl-L-methionine [extracellular space] + Water [cytosol] => ADP [cytosol] + Glycyl-L-methionine [cytosol] + proton [cytosol] + hydrogenphosphate [cytosol]. Glycyl-L-methionine transport via ABC system, encoded by g.25806.CDS.628 or g.25806.CDS.759 or g.25806.CDS.814 or g.25806.CDS.1998.
- ATP [cytosol] + Glycylphenylalanine [extracellular space] + Water [cytosol] => ADP [cytosol] + Glycylphenylalanine [cytosol] + proton [cytosol] + hydrogenphosphate [cytosol]. Glycyl-L-phenylalanine transport via ABC system, encoded by g.25806.CDS.628 or g.25806.CDS.759 or g.25806.CDS.814 or g.25806.CDS.1998.
- ATP [cytosol] + Glycylproline [extracellular space] + Water [cytosol] => ADP [cytosol] + Glycylproline [cytosol] + proton [cytosol] + hydrogenphosphate [cytosol]. Glycyl-L-proline transport via ABC system, encoded by g.25806.CDS.628 or g.25806.CDS.759 or g.25806.CDS.814 or g.25806.CDS.1998.
- ATP [cytosol] + Glycyl-L-tyrosine [extracellular space] + Water [cytosol] => ADP [cytosol] + Glycyl-L-tyrosine [cytosol] + proton [cytosol] + hydrogenphosphate [cytosol]. Glycyl-L-tyrosine transport via ABC system, encoded by g.25806.CDS.628 or g.25806.CDS.759 or g.25806.CDS.814 or g.25806.CDS.1998.
- Glycine [extracellular space] + proton [extracellular space] <=> Glycine [cytosol] + proton [cytosol]. Glycine Reversible Transport via Proton Symport, no gene assigned.
- Reduced glutathione [extracellular space] => Reduced glutathione [cytosol]. glutathione transport, no gene assigned.
- Guanine [extracellular space] + proton [extracellular space] => Guanine [cytosol] + proton [cytosol]. guanine transport in via proton symport, no gene assigned.
- Water [extracellular space] <=> Water [cytosol]. H2O Transport via Diffusion, encoded by unknown gene.
- Hydrogen sulfide [extracellular space] <=> Hydrogen sulfide [cytosol]. h2s transport (diffusion), no gene assigned.
- ATP [cytosol] + Water [cytosol] + Protoheme [extracellular space] => ADP [cytosol] + proton [cytosol] + Protoheme [cytosol] + hydrogenphosphate [cytosol]. Heme transport via ABC system (EC 3.6.3.41), no gene assigned.
- ATP [cytosol] + Water [cytosol] + hexanesulfonate [extracellular space] => ADP [cytosol] + proton [cytosol] + hexanesulfonate [cytosol] + hydrogenphosphate [cytosol]. hexanesulfonate transport via ABC system, encoded by g.25806.CDS.318 and g.25806.CDS.451 and unknown gene.
- ATP [cytosol] + Water [cytosol] + Hg2+ [cytosol] => ADP [cytosol] + proton [cytosol] + Hg2+ [extracellular space] + hydrogenphosphate [cytosol]. Mercury (Hg+2) ABC transporter, encoded by g.25806.CDS.1547 or g.25806.CDS.2083 or g.25806.CDS.1283 or g.25806.CDS.1343 or g.25806.CDS.104.
- proton [extracellular space] + L-histidine [extracellular space] <=> proton [cytosol] + L-histidine [cytosol]. L-histidine reversible transport via proton symport, no gene assigned.
- Hypoxanthine [extracellular space] => Hypoxanthine [cytosol]. Hypoxanthine transport irreversible, encoded by g.25806.CDS.910.
- proton [extracellular space] + L-isoleucine [extracellular space] <=> proton [cytosol] + L-isoleucine [cytosol]. L-isoleucine reversible transport via proton symport, encoded by g.25806.CDS.1141 or g.25806.CDS.1624.
- proton [extracellular space] + myo-inositol [extracellular space] <=> proton [cytosol] + myo-inositol [cytosol]. Transport of Inositol via Proton Symport, encoded by g.25806.CDS.925 or g.25806.CDS.302.
- proton [extracellular space] + Inosine [extracellular space] <=> proton [cytosol] + Inosine [cytosol]. Inosine Transport in via Proton Symport, Reversible, encoded by g.25806.CDS.1948.
- ATP [cytosol] + Water [cytosol] + Isethionic acid [extracellular space] => ADP [cytosol] + proton [cytosol] + Isethionic acid [cytosol] + hydrogenphosphate [cytosol]. isethionate transport via ABC system, encoded by g.25806.CDS.318 and g.25806.CDS.451 and unknown gene.
- ATP [cytosol] + Water [cytosol] + Lactose [extracellular space] => ADP [cytosol] + proton [cytosol] + Lactose [cytosol] + hydrogenphosphate [cytosol]. lactose transport via ABC system (import), no gene assigned.
- L-cysteate(1-) [extracellular space] + ATP [cytosol] + Water [cytosol] => L-cysteate(1-) [cytosol] + ADP [cytosol] + proton [cytosol] + hydrogenphosphate [cytosol]. L-cysteate transport via ABC system, encoded by g.25806.CDS.451 and unknown gene and g.25806.CDS.318.
- proton [extracellular space] + L-leucine [extracellular space] <=> proton [cytosol] + L-leucine [cytosol]. L-leucine reversible transport via proton symport, encoded by g.25806.CDS.1141 or g.25806.CDS.1624.
- proton [extracellular space] + (S)-lactate [extracellular space] <=> proton [cytosol] + (S)-lactate [cytosol]. L-Lactate Reversible Transport via Proton Symport, encoded by g.25806.CDS.613 or g.25806.CDS.2178.
- ATP [cytosol] + Water [cytosol] + Maltohexaose [extracellular space] => ADP [cytosol] + proton [cytosol] + Maltohexaose [cytosol] + hydrogenphosphate [cytosol]. maltohexaose transport via ABC system, encoded by (g.25806.CDS.239 or g.25806.CDS.2449) or g.25806.CDS.2348 or g.25806.CDS.267 or g.25806.CDS.2531.
- ATP [cytosol] + Water [cytosol] + maltotriose [extracellular space] => ADP [cytosol] + proton [cytosol] + maltotriose [cytosol] + hydrogenphosphate [cytosol]. Maltotriose transport via ABC system (EC 3.6.3), encoded by g.25806.CDS.267 and g.25806.CDS.2531 and g.25806.CDS.2348 and (g.25806.CDS.239 or g.25806.CDS.2449).
- ATP [cytosol] + Water [cytosol] + Maltose [extracellular space] => ADP [cytosol] + proton [cytosol] + Maltose [cytosol] + hydrogenphosphate [cytosol]. maltose transport via ABC system (EC 3.6.3.19), encoded by g.25806.CDS.267 or (g.25806.CDS.2531 and g.25806.CDS.2348 and (g.25806.CDS.239 or g.25806.CDS.2449)).
- Maltose [extracellular space] + Phosphoenolpyruvate [cytosol] => Maltose 6-phosphate [cytosol] + pyruvate [cytosol]. maltose transport via PEP:Pyr PTS, encoded by unknown gene and g.25806.CDS.373 and unknown gene and g.25806.CDS.848.
- D-Mannose [extracellular space] + Phosphoenolpyruvate [cytosol] => D-Mannose 6-phosphate [cytosol] + pyruvate [cytosol]. D-mannose transport via PEP:Pyr PTS, encoded by unknown gene and g.25806.CDS.848 and unknown gene and g.25806.CDS.373 and unknown gene.
- proton [extracellular space] + D-Mannose [extracellular space] <=> proton [cytosol] + D-Mannose [cytosol]. D-mannose transport in via proton symport reversible, encoded by g.25806.CDS.630.
- ATP [cytosol] + Water [cytosol] + L-methionyl-L-alanine [extracellular space] => ADP [cytosol] + proton [cytosol] + L-methionyl-L-alanine [cytosol] + hydrogenphosphate [cytosol]. L-methionyl-L-alanine transport via ABC system, encoded by g.25806.CDS.628 or g.25806.CDS.759 or g.25806.CDS.814 or g.25806.CDS.1998.
- ATP [cytosol] + Water [cytosol] + D-Methionine [extracellular space] => ADP [cytosol] + proton [cytosol] + D-Methionine [cytosol] + hydrogenphosphate [cytosol]. D-methionine transport via ABC system, encoded by g.25806.CDS.1980 and g.25806.CDS.1672 and unknown gene.
- ATP [cytosol] + Water [cytosol] + L-Methionine Sulfoxide [extracellular space] => ADP [cytosol] + proton [cytosol] + L-Methionine Sulfoxide [cytosol] + hydrogenphosphate [cytosol]. L-methionine S-oxide transport via ABC system, encoded by unknown gene and g.25806.CDS.1980 and g.25806.CDS.1672.
- L-Methionine Sulfoxide + Reduced thioredoxin <=> Water + L-methionine + Oxidized thioredoxin in the cytosol. L-methionine-S-oxide reductase, reversible, encoded by g.25806.CDS.1125.
- proton [extracellular space] + L-methionine [extracellular space] <=> proton [cytosol] + L-methionine [cytosol]. L-methionine reversible transport via proton symport, no gene assigned.
- ATP [cytosol] + Water [cytosol] + L-methionine-R-sulfoxide [extracellular space] => ADP [cytosol] + proton [cytosol] + L-methionine-R-sulfoxide [cytosol] + hydrogenphosphate [cytosol]. L-methionine R-oxide transport via ABC system, encoded by unknown gene and g.25806.CDS.1980 and g.25806.CDS.1672.
- ATP [cytosol] + Water [cytosol] + L-methionine [extracellular space] => ADP [cytosol] + proton [cytosol] + L-methionine [cytosol] + hydrogenphosphate [cytosol]. L-methionine transport via ABC system, encoded by g.25806.CDS.1672 and g.25806.CDS.1980 and unknown gene.
- Menaquinone 8 [cytosol] <=> Menaquinone 8 [extracellular space]. Menaquinone Secretion/ Uptake (Menaquinone 8), no gene assigned.
- D-Mannitol [extracellular space] + Phosphoenolpyruvate [cytosol] => D-Mannitol 1-phosphate [cytosol] + pyruvate [cytosol]. mannitol transport via PEP:Pyr PTS, encoded by g.25806.CDS.520 and g.25806.CDS.848 and unknown gene and g.25806.CDS.373 and g.25806.CDS.520.
- proton [extracellular space] + Mn2+ [extracellular space] => proton [cytosol] + Mn2+ [cytosol]. manganese transport in via proton symport, encoded by g.25806.CDS.1630.
- ATP [cytosol] + Water [cytosol] + 3-(n-Morpholino)Propanesulfonic Acid [extracellular space] => ADP [cytosol] + proton [cytosol] + 3-(n-Morpholino)Propanesulfonic Acid [cytosol] + hydrogenphosphate [cytosol]. MOPS transport via ABC system, encoded by g.25806.CDS.318 and unknown gene and g.25806.CDS.451.
- ATP [cytosol] + Water [cytosol] + methanesulfonate [extracellular space] => ADP [cytosol] + proton [cytosol] + methanesulfonate [cytosol] + hydrogenphosphate [cytosol]. methanesulfonate transport via ABC system (periplasm), encoded by g.25806.CDS.318 and unknown gene and g.25806.CDS.451.
- proton [cytosol] + Nicotinate [cytosol] <=> proton [extracellular space] + Nicotinate [extracellular space]. Nicotinic acid transport by proton symport reversible, no gene assigned.
- proton [extracellular space] + Sodium [cytosol] <=> proton [cytosol] + Sodium [extracellular space]. Sodium Proton Antiporter (H:Na Is 1:1), encoded by (g.25806.CDS.1746 or g.25806.CDS.1506 or g.25806.CDS.677) or g.25806.CDS.548 or (unknown gene and g.25806.CDS.548).
- Ammonium [extracellular space] <=> Ammonium [cytosol]. Transport of Ammonium ion, encoded by g.25806.CDS.1286.
- ATP [cytosol] + Water [cytosol] + nickel [extracellular space] => ADP [cytosol] + proton [cytosol] + nickel [cytosol] + hydrogenphosphate [cytosol]. nickel transport via ABC system (EC 3.6.3.24), encoded by g.25806.CDS.1258.
- proton [extracellular space] + Nitrite [extracellular space] <=> proton [cytosol] + Nitrite [cytosol]. nitrite transport in via proton symport, reversible, encoded by g.25806.CDS.975.
- proton [extracellular space] + Nitrate [extracellular space] => proton [cytosol] + Nitrate [cytosol]. nitrate transport in via proton symport, encoded by g.25806.CDS.975.
- O2 [extracellular space] <=> O2 [cytosol]. O2 Transport (Diffusion), encoded by unknown gene.
- proton [extracellular space] + octadecanoate (n-C18:0) [extracellular space] => proton [cytosol] + octadecanoate (n-C18:0) [cytosol]. Octadecanoate transport via proton symport, encoded by unknown gene.
- ATP [cytosol] + Water [cytosol] + Lead [cytosol] => ADP [cytosol] + proton [cytosol] + Lead [extracellular space] + hydrogenphosphate [cytosol]. Lead (Pb+2) ABC transporter, encoded by g.25806.CDS.104 or g.25806.CDS.2083 or g.25806.CDS.1283 or g.25806.CDS.1343 or g.25806.CDS.1547.
- proton [extracellular space] + L-phenylalanine [extracellular space] <=> proton [cytosol] + L-phenylalanine [cytosol]. L-phenylalanine reversible transport via proton symport, encoded by g.25806.CDS.1322 and unknown gene.
- ATP [cytosol] + Water [cytosol] + hydrogenphosphate [extracellular space] => ADP [cytosol] + proton [cytosol] + 2 hydrogenphosphate [cytosol]. phosphate transport via ABC system (EC 3.6.3.27), encoded by g.25806.CDS.213 and g.25806.CDS.64 and g.25806.CDS.197 and (g.25806.CDS.488 or g.25806.CDS.2516).
- 3 Sodium [extracellular space] + hydrogenphosphate [extracellular space] => 3 Sodium [cytosol] + hydrogenphosphate [cytosol]. PIt7ir, encoded by g.25806.CDS.2376.
- L-proline [extracellular space] <=> L-proline [cytosol]. Transport of Proline via Pat4, encoded by g.25806.CDS.163.
- ATP [cytosol] + Water [cytosol] + L-proline [extracellular space] => ADP [cytosol] + proton [cytosol] + hydrogenphosphate [cytosol] + L-proline [cytosol]. L-proline transport via ABC system, encoded by (g.25806.CDS.857 or g.25806.CDS.686) or g.25806.CDS.590.
- proton [extracellular space] + L-proline [extracellular space] => proton [cytosol] + L-proline [cytosol]. L proline transport in via proton symport, encoded by g.25806.CDS.163.
- Sodium [extracellular space] + L-proline [extracellular space] => Sodium [cytosol] + L-proline [cytosol]. Na+/Proline-L Symporter, encoded by g.25806.CDS.1589.
- ATP [cytosol] + Water [cytosol] + Pyridoxamine [extracellular space] => ADP [cytosol] + proton [cytosol] + hydrogenphosphate [cytosol] + Pyridoxamine [cytosol]. Pyridoxamine transport via ECF transporter, no gene assigned.
- ATP [cytosol] + Water [cytosol] + Pyridoxine [extracellular space] => ADP [cytosol] + proton [cytosol] + hydrogenphosphate [cytosol] + Pyridoxine [cytosol]. Pyridoxine transport via ECF transporter, no gene assigned.
- ATP [cytosol] + Water [cytosol] + Pyridoxal [extracellular space] => ADP [cytosol] + proton [cytosol] + hydrogenphosphate [cytosol] + Pyridoxal [cytosol]. Pyridoxal transport via ECF transporter, no gene assigned.
- ATP [cytosol] + Water [cytosol] + Ubiquinone-8 [extracellular space] => ADP [cytosol] + proton [cytosol] + hydrogenphosphate [cytosol] + Ubiquinone-8 [cytosol]. Ubiquinone-8 uptake via ABC transporter, no gene assigned.
- proton [extracellular space] + Riboflavin [extracellular space] <=> proton [cytosol] + Riboflavin [cytosol]. riboflavin transport in via proton symport reversible, encoded by unknown gene.
- Phosphoenolpyruvate [cytosol] + Salicin [extracellular space] => pyruvate [cytosol] + Salicin 6-phosphate [cytosol]. salicin transport via PEP:Pyr PTS, encoded by unknown genes and g.25806.CDS.848 and g.25806.CDS.373.
- Phosphoenolpyruvate [cytosol] + D-glucitol [extracellular space] => pyruvate [cytosol] + D-Sorbitol 6-phosphate [cytosol]. D sorbitol transport via PEPPyr PTS, encoded by unknown genes and g.25806.CDS.848 and g.25806.CDS.373.
- proton [extracellular space] + L-serine [extracellular space] <=> proton [cytosol] + L-serine [cytosol]. L-serine reversible transport via proton symport, encoded by g.25806.CDS.1675.
- ATP [cytosol] + Water [cytosol] + Siroheme [extracellular space] => ADP [cytosol] + proton [cytosol] + hydrogenphosphate [cytosol] + Siroheme [cytosol]. Siroheme transport via ABC system, no gene assigned.
- proton [extracellular space] + sulfate [extracellular space] <=> proton [cytosol] + sulfate [cytosol]. sulfate transport in via proton symport, encoded by g.25806.CDS.2086.
- ATP [cytosol] + Water [cytosol] + Spermidine [extracellular space] => ADP [cytosol] + proton [cytosol] + hydrogenphosphate [cytosol] + Spermidine [cytosol]. spermidine transport via ABC system (EC 3.6.3.31), encoded by unknown gene.
- proton [extracellular space] + Succinate [extracellular space] <=> proton [cytosol] + Succinate [cytosol]. succinate transport via proton symport, no gene assigned.
- Phosphoenolpyruvate [cytosol] + Sucrose [extracellular space] => pyruvate [cytosol] + Sucrose 6-phosphate [cytosol]. sucrose transport via PEP:Pyr PTS, encoded by unknown genes and g.25806.CDS.848 and g.25806.CDS.373.
- ATP [cytosol] + Water [cytosol] + sulfoacetate [extracellular space] => ADP [cytosol] + proton [cytosol] + hydrogenphosphate [cytosol] + sulfoacetate [cytosol]. sulfoacetate transport via ABC system, encoded by g.25806.CDS.318 and g.25806.CDS.451 and unknown gene.
- ATP [cytosol] + Water [cytosol] + sulfate [extracellular space] => ADP [cytosol] + proton [cytosol] + hydrogenphosphate [cytosol] + sulfate [cytosol]. sulfate transport via ABC system (EC 3.6.3.25), encoded by g.25806.CDS.1853.
- ATP [cytosol] + Water [cytosol] + Taurine [extracellular space] => ADP [cytosol] + proton [cytosol] + hydrogenphosphate [cytosol] + Taurine [cytosol]. taurine transport via ABC system (EC 3.6.3.36), encoded by g.25806.CDS.318 and unknown gene and g.25806.CDS.451.
- proton [extracellular space] + Thymidine [extracellular space] <=> proton [cytosol] + Thymidine [cytosol]. Thymidine Transport in via Proton Symport Reversible, encoded by g.25806.CDS.1948.
- ATP [cytosol] + Water [cytosol] + Thiamin [extracellular space] => ADP [cytosol] + proton [cytosol] + hydrogenphosphate [cytosol] + Thiamin [cytosol]. thiamine transport via ABC system, encoded by unknown gene and g.25806.CDS.920 and unknown gene.
- proton [extracellular space] + L-threonine [extracellular space] <=> proton [cytosol] + L-threonine [cytosol]. L-threonine reversible transport via proton symport, no gene assigned.
- Phosphoenolpyruvate [cytosol] + Trehalose [extracellular space] => pyruvate [cytosol] + alpha,alpha-Trehalose 6-phosphate [cytosol]. trehalose transport via PEP:Pyr PTS (EC 2.7.1.69), encoded by unknown gene and g.25806.CDS.373 and g.25806.CDS.848 and unknown gene.
- proton [extracellular space] + L-tryptophan [extracellular space] <=> proton [cytosol] + L-tryptophan [cytosol]. L-tryptophan reversible transport via proton symport, encoded by g.25806.CDS.1322.
- proton [extracellular space] + tetradecanoate (n-C14:0) [extracellular space] => proton [cytosol] + tetradecanoate (n-C14:0) [cytosol]. Tetradecanoate transport via proton symport, encoded by unknown gene.
- proton [extracellular space] + L-tyrosine [extracellular space] <=> proton [cytosol] + L-tyrosine [cytosol]. L-tyrosine reversible transport via proton symport, encoded by g.25806.CDS.1322.
- proton [extracellular space] + uracil [extracellular space] => proton [cytosol] + uracil [cytosol]. uracil transport in via proton symport, encoded by g.25806.CDS.397.
- proton [extracellular space] + Uridine [extracellular space] <=> proton [cytosol] + Uridine [cytosol]. Uridine Transport in via Proton Symport Reversible, encoded by g.25806.CDS.1948.
- proton [extracellular space] + L-valine [extracellular space] <=> proton [cytosol] + L-valine [cytosol]. L-valine reversible transport via proton symport, encoded by g.25806.CDS.1141 or g.25806.CDS.1624.
- L-glutamate(1-) [extracellular space] + Sodium [extracellular space] => L-glutamate(1-) [cytosol] + Sodium [cytosol]. Major Facilitator (Mfs) Tcdb:2.A.18.6.3, encoded by g.25806.CDS.1432.
- Chloride [extracellular space] <=> Chloride [cytosol]. Major Facilitator(MFS) TCDB:2.A.1.14.6, encoded by unknown gene.
- ATP [cytosol] + Cu2+ [extracellular space] + Water [cytosol] => ADP [cytosol] + Cu2+ [cytosol] + proton [cytosol] + hydrogenphosphate [cytosol]. Copper transport via ABC system (EC 3.6.3.4), encoded by g.25806.CDS.1547 or g.25806.CDS.2083 or g.25806.CDS.1343 or g.25806.CDS.1283 or g.25806.CDS.104.
- ATP [cytosol] + Cu2+ [cytosol] + Water [cytosol] => ADP [cytosol] + Cu2+ [extracellular space] + proton [cytosol] + hydrogenphosphate [cytosol]. Copper export via ATPase (EC 3.6.3, 3.6.3.4), encoded by g.25806.CDS.2083 or g.25806.CDS.1283 or g.25806.CDS.1343 or g.25806.CDS.104 or g.25806.CDS.1547.
- proton [extracellular space] + L-lysinium(1+) [extracellular space] <=> proton [cytosol] + L-lysinium(1+) [cytosol]. L-lysine reversible transport via proton symport, encoded by g.25806.CDS.265.
- proton [extracellular space] + L-lysinium(1+) [cytosol] => proton [cytosol] + L-lysinium(1+) [extracellular space]. L-lysine transport out via proton antiport (cytoplasm to extracellular), encoded by g.25806.CDS.533.
- ATP [cytosol] + Water [cytosol] + magnesium [extracellular space] => ADP [cytosol] + proton [cytosol] + magnesium [cytosol] + hydrogenphosphate [cytosol]. magnesium transport via ABC system (EC 3.6.3.2), encoded by unknown gene.
- magnesium [cytosol] <=> magnesium [extracellular space]. magnesium transport in/out via permease (no H+), encoded by g.25806.CDS.2311.
- propionate [cytosol] => propionate [extracellular space]. propionate transporter, irreversible, no gene assigned.
- proton [extracellular space] + propionate [extracellular space] => proton [cytosol] + propionate [cytosol]. propionate transport in via proton symport irreversible, no gene assigned.
- proton [cytosol] + propionate [cytosol] <=> proton [extracellular space] + propionate [extracellular space]. Propionate transport via proton symport reversible, no gene assigned.

Subsystem: Transport, extracellular